THIAZOLE-SYN-GS1 in Roseicyclus elongatus
Subsystem of Roseibacterium-elongatum (paromita98/RECONSTRUCTION-OF-GENOME-SCALE-METABOLIC-MODEL), a genome-scale metabolic model of Roseicyclus elongatus. It holds 3 reactions and 2 genes.

reaction | equation | compartment | EC | gene rule | PMID
1-Deoxy-D-xylulose-5-phosphate pyruvate-lyase (carboxylating) | H+ + Pyruvate + Glyceraldehyde3-phosphate → CO2 + 1-deoxy-D-xylulose5-phosphate | cytosol | 2.2.1.7, 4.1.3.37 | NZ_CP004372_1_1075766_1077652 or NZ_CP004372_1_1199918_1198026 | -
RXN-9787 | L-Cysteine + a [ThiI sulfur-carrier protein]-L-cysteine → L-Alanine + a ThiI persulfide | cytosol | 2.8.1.7 | - | -
RXN-9788 | 2 Reducedferredoxin + a ThiI persulfide + Adenylated-ThiS-Proteins → AMP + 2 Oxidizedferredoxin + a [ThiI sulfur-carrier protein]-L-cysteine + C-terminal Gly-NH-CH(2)-C(O)SH residue | cytosol | 2.8.1.7 | - | -